One subsystem of filtered-Reactions.tbl (DriesClose/Validation-PaRMMoSaHN), a genome-scale metabolic model of an organism or community that the file does not name: 13 reactions and 3 genes.

- Phosphate + Adenosine <=> Adenine + Ribose 1-phosphate in the cytosol. Adenosine:phosphate alpha-D-ribosyltransferase (EC 2.4.2.1), encoded by KMAKEL_05730. KEGG R01561; MetaNetX MNXR103343.
- Phosphate + Deoxyadenosine <=> Adenine + deoxyribose-1-phosphate in the cytosol. Deoxyadenosine:orthophosphate ribosyltransferase (EC 2.4.2.1), encoded by KMAKEL_05730. KEGG R02557; MetaNetX MNXR103344.
- Phosphate + Deoxyguanosine <=> Guanine + deoxyribose-1-phosphate in the cytosol. Deoxyguanosine:orthophosphate ribosyltransferase (EC 2.4.2.1), encoded by KMAKEL_05730. KEGG R01969; MetaNetX MNXR103346.
- PRPP + Guanine => H+ + PPi + GMP in the cytosol. GMP:diphosphate 5-phospho-alpha-D-ribosyltransferase (EC 2.4.2.22), encoded by KMAKEL_14750 or KMAKEL_17280. KEGG R01229; MetaNetX MNXR100409.
- Phosphate + Guanosine <=> Ribose 1-phosphate + Guanine in the cytosol. guanosine:phosphate alpha-D-ribosyltransferase (EC 2.4.2.1), encoded by KMAKEL_05730. KEGG R02147; MetaNetX MNXR103345.
- Phosphate + Inosine <=> Ribose 1-phosphate + HYXN in the cytosol. inosine:phosphate alpha-D-ribosyltransferase (EC 2.4.2.1), encoded by KMAKEL_05730. KEGG R01863; MetaNetX MNXR103347.
- Phosphate + Deoxyinosine <=> HYXN + deoxyribose-1-phosphate in the cytosol. Deoxyinosine:orthophosphate ribosyltransferase (EC 2.4.2.1), encoded by KMAKEL_05730. KEGG R02748; MetaNetX MNXR103348.
- Phosphate + Deoxyuridine <=> Uracil + deoxyribose-1-phosphate in the cytosol. deoxyuridine:orthophosphate 2-deoxy-D-ribosyltransferase (EC 2.4.2.1), encoded by KMAKEL_05730. KEGG R02484; MetaNetX MNXR97818.
- Phosphate + Nebularine <=> Ribose 1-phosphate + Purine in the cytosol. purine-nucleoside:phosphate ribosyltransferase (EC 2.4.2.1), encoded by KMAKEL_05730. KEGG R08368; MetaNetX MNXR103350.
- Phosphate + N-Ribosylnicotinamide => H+ + Ribose 1-phosphate + Nicotinamide in the cytosol. N-Ribosylnicotinamide:orthophosphate ribosyltransferase (EC 2.4.2.1), encoded by KMAKEL_05730. KEGG R02294; MetaNetX MNXR103048.
- Phosphate + Nicotinate D-ribonucleoside => H+ + Ribose 1-phosphate + Niacin in the cytosol. Nicotinate D-ribonucleoside:orthophosphate ribosyltransferase (EC 2.4.2.1), encoded by KMAKEL_05730. KEGG R02295; MetaNetX MNXR102011.
- Phosphate + Xanthosine => Ribose 1-phosphate + XAN in the cytosol. Xanthosine:orthophosphate ribosyltransferase (EC 2.4.2.1), encoded by KMAKEL_05730. KEGG R02297; MetaNetX MNXR103349.
- PRPP + XAN => H+ + PPi + XMP in the cytosol. XMP:pyrophosphate phosphoribosyltransferase (EC 2.4.2.22), encoded by KMAKEL_14750. KEGG R02142; MetaNetX MNXR105243.

Subsystem: xanthine and xanthosine salvage